iCN652 (dxg-9527/mqc): Phenylalanine metabolism
Organism: Acinetobacter baumannii AYE
7 reactions and 22 genes.
The model file names no subsystems; reactions are grouped by the subsystem or pathway that their identifiers have in BiGG, VMH, KEGG or MetaCyc, so a group may be only a fragment of its pathway.

1. N-Benzoylglycine amidohydrolase (NBAH), EC 3.5.1.32
   N-Benzoylglycine + H2O <-> Benzoate + Glycine  (cytosol)
   Genes: ABAYE3086

2. GCN5
   CoA + phenylacetylglycine <-> Glycine + Phenylacetyl-CoA  (cytosol)
   Genes: ABAYE0497 or ABAYE0625 or ABAYE1513 or ABAYE1675 or ABAYE1715 or ABAYE1811 or ABAYE2153 or ABAYE2367 or ABAYE2457 or ABAYE2483 or ABAYE3572 or ABAYE3588 or ABAYE3697 or ABAYE3807

3. AOP
   L-Phenylalanine <-> 2 Phenylacetamide C8H9NO  (cytosol)
   Genes: ABAYE0619

4. CAOPTT
   O2 + Phenethylamine <-> Hydrogen peroxide + Ammonium + Phenylacetaldehyde  (cytosol)
   Genes: ABAYE1710

5. D Amino acid dehydrogenase  phe D (PHET)
   FAD + H2O + D-phenylalanine -> FADH2 + Ammonium + Phenylpyruvate  (cytosol)

6. Phenylpyruvate:oxygen oxidoreductase (hydroxylating,decarboxylating) (PPOR), EC 1.13.11.27
   O2 + Phenylpyruvate -> 2-Hydroxyphenylacetate + CO2  (cytosol)
   Genes: ABAYE0064

7. FLAVO3
   2-Hydroxyphenylacetate <-> 3-4-Dihydroxyphenylacetate  (cytosol)
   Genes: ABAYE0129 or ABAYE0435 or ABAYE2606 or ABAYE2614

Genes: ABAYE0064, ABAYE3086, ABAYE0619, ABAYE0129, ABAYE0435, ABAYE2606, ABAYE2614, ABAYE1710, ABAYE0497, ABAYE0625, ABAYE1513, ABAYE1675, ABAYE1715, ABAYE1811, ABAYE2153, ABAYE2367, ABAYE2457, ABAYE2483, ABAYE3572, ABAYE3588, ABAYE3697, ABAYE3807